Cardiolipin Biosynthesis CL(22:5(4Z,7Z,10Z,13Z,16Z)/18:4(6Z,9Z,12Z,15Z)/22:5(7Z,10Z,13Z,16Z,19Z)/18:0) (SMP0244800)

Organism: Homo sapiens
Category: Metabolite Pathway / Metabolic

Description:
Cardiolipin (CL) is an important component of the inner mitochondrial membrane where it constitutes about 20% of the total lipid composition. It is essential for the optimal function of numerous enzymes that are involved in mitochondrial energy metabolism (Wikipedia). Cardiolipin biosynthesis occurs mainly in the mitochondria, but there also exists an alternative synthesis route for CDP-diacylglycerol that takes place in the endoplasmic reticulum. This second route may supplement this pathway. All membrane-localized enzymes are coloured dark green in the image. First, dihydroxyacetone phosphate (or glycerone phosphate) from glycolysis is used by the cytosolic enzyme glycerol-3-phosphate dehydrogenase [NAD(+)] to synthesize sn-glycerol 3-phosphate. Second, the mitochondrial outer membrane enzyme glycerol-3-phosphate acyltransferase esterifies an acyl-group to the sn-1 position of sn-glycerol 3-phosphate to form 1-acyl-sn-glycerol 3-phosphate (lysophosphatidic acid or LPA). Third, the enzyme 1-acyl-sn-glycerol-3-phosphate acyltransferase converts LPA into phosphatidic acid (PA or 1,2-diacyl-sn-glycerol 3-phosphate) by esterifying an acyl-group to the sn-2 position of the glycerol backbone. PA is then transferred to the inner mitochondrial membrane to continue cardiolipin synthesis. Fourth, magnesium-dependent phosphatidate cytidylyltransferase catalyzes the conversion of PA into CDP-diacylglycerol. Fifth, CDP-diacylglycerol--glycerol-3-phosphate 3-phosphatidyltransferase synthesizes phosphatidylglycerophosphate (PGP). Sixth, phosphatidylglycerophosphatase and protein-tyrosine phosphatase dephosphorylates PGP to form phosphatidylglycerol (PG). Last, cardiolipin synthase catalyzes the synthesis of cardiolipin by transferring a phosphatidyl group from a second CDP-diacylglycerol to PG. It requires a divalent metal cation cofactor.

Reactions among these elements:
1. Dihydroxyacetone phosphate + NADH => Glycerol 3-phosphate + NAD; catalyst: Glycerol-3-phosphate dehydrogenase [NAD(+)], cytoplasmic (GPD1)
2. Osbondoyl-CoA + Glycerol 3-phosphate => Coenzyme A + LysoPA(22:5(4Z,7Z,10Z,13Z,16Z)/0:0); catalyst: Glycerol-3-phosphate acyltransferase (GPAM)

Proteins:
Glycerol-3-phosphate dehydrogenase [NAD(+)], cytoplasmic (GPD1, P21695); 1-Acyl-sn-glycerol-3-phosphate acyltransferase epsilon (AGPAT5, Q9NUQ2); Phosphatidate cytidylyltransferase 2 (CDS2, O95674); CDP-diacylglycerol--glycerol-3-phosphate 3-phosphatidyltransferase, mitochondrial (PGS1, Q32NB8); Phosphatidylglycerophosphatase and protein-tyrosine phosphatase 1 (PTPMT1, Q8WUK0); Cardiolipin synthase (CRLS1, Q9UJA2); Glycerol-3-phosphate acyltransferase

Genes in the diagram:
GPAM

Metabolites:
CDP-DG(22:5(7Z,10Z,13Z,16Z,19Z)/18:0); Coenzyme A; Cytidine monophosphate; Cytidine triphosphate; Dihydroxyacetone phosphate; Glycerol 3-phosphate; Hydrogen Ion; LysoPA(22:5(4Z,7Z,10Z,13Z,16Z)/0:0); NAD; NADH; Osbondoyl-CoA; PA(22:5(4Z,7Z,10Z,13Z,16Z)/18:4(6Z,9Z,12Z,15Z)); PG(16:0/16:0); Phosphate; Pyrophosphate; Stearidonoyl-CoA; Water

References:
PMID 16678169, PMID 21173190, PMID 22409430, PMID 18238778, PMID 16460752, PMID 24549054, PMID 7772607, PMID 14702039, PMID 17974005